AGORA2 Aeromonas hydrophila 14: Cholesterol metabolism
Organism: Aeromonas hydrophila 14
5 reactions and 6 genes.

reaction | equation | compartment | EC | gene rule | PMID
DMATT: Dimethylallyltranstransferase | Dimethylallyl diphosphate + Isopentenyl diphosphate => Geranyl diphosphate + Diphosphate | cytosol | 2.5.1.1 | IC34_RS16350 and unknown gene and (WP_017763856.1 or IC34_RS14970) and unknown gene | -
GRTT: Geranyltranstransferase | Geranyl diphosphate + Isopentenyl diphosphate => Farnesyl diphosphate + Diphosphate | cytosol | 2.5.1.10 | ((IC34_RS14970 or WP_017763856.1) and unknown gene and IC34_RS16350 and unknown gene) or IC34_RS16350 | -
FRTT: Farnesyltranstransferase | Farnesyl diphosphate + Isopentenyl diphosphate => 2-trans,6-trans,10-trans-geranylgeranyl diphosphate(3-) + Diphosphate | cytosol | 2.5.1.29 | WP_017763856.1 or IC34_RS14970 | -
FT: Farnesyltranstransferase (Trans, Trans, Cis-Geranylgeranyl Diphosphate-Generating) | Farnesyl diphosphate + Isopentenyl diphosphate => Diphosphate + trans,trans,cis-Geranylgeranyl diphosphate | cytosol | 2.5.1.- | IC34_RS06980 | -
SQLE: Squalene epoxidase (nad[c]) | H+ + NADH + O2 + squalene => (S)-2,3-epoxysqualene + H2O + NAD+ | cytosol | - | WP_017764590.1 or WP_005298860.1 | -

Genes: IC34_RS16350, WP_017763856.1, IC34_RS14970, IC34_RS06980, WP_017764590.1, WP_005298860.1